ViNE (diCenzo-GC/ViNE_Reconstruction): cyanate degradation
Organism: an organism or community that the file does not name
12 reactions and 39 genes.

reaction | equation | compartment | EC | gene rule | PMID
Leave_MNXR100482_C: RXN0-5224 | Leave_CARBON-DIOXIDE[C] + Leave_WATER[C] <=> Leave_PROTON[C] + Leave_HCO3[C] | C | - | Leave_MtrunA17Chr4g0028741 or Leave_MtrunA17Chr8g0365441 or Leave_MtrunA17Chr1g0178541 or Leave_MtrunA17Chr5g0413551 or Leave_MtrunA17Chr1g0180331 or Leave_MtrunA17Chr1g0180371 or Leave_MtrunA17Chr1g0178601 or Leave_MtrunA17Chr3g0117671 or Leave_MtrunA17Chr3g0117681 or Leave_MtrunA17Chr7g0264911 or Leave_MtrunA17Chr6g0450641 or Leave_MtrunA17Chr3g0117661 or Leave_MtrunA17Chr3g0117691 or Leave_MtrunA17Chr5g0427341 | -
Leave_MNXR100482_H: RXN0-5224 | Leave_CARBON-DIOXIDE[H] + Leave_WATER[H] <=> Leave_PROTON[H] + Leave_HCO3[H] | H | - | Leave_MtrunA17Chr4g0028741 or Leave_MtrunA17Chr8g0365441 or Leave_MtrunA17Chr1g0178541 or Leave_MtrunA17Chr5g0413551 or Leave_MtrunA17Chr1g0180331 or Leave_MtrunA17Chr2g0279581 or Leave_MtrunA17Chr6g0450641 or Leave_MtrunA17Chr1g0180371 or Leave_MtrunA17Chr1g0178601 or Leave_MtrunA17Chr3g0117671 or Leave_MtrunA17Chr3g0117681 or Leave_MtrunA17Chr7g0264911 or Leave_MtrunA17Chr3g0117661 or Leave_MtrunA17Chr3g0117691 or Leave_MtrunA17Chr5g0427341 | -
Root_MNXR100482_C: RXN0-5224 | Root_WATER[C] + Root_CARBON-DIOXIDE[C] <=> Root_PROTON[C] + Root_HCO3[C] | C | - | Root_MtrunA17Chr4g0028741 or Root_MtrunA17Chr8g0365441 or Root_MtrunA17Chr1g0178541 or Root_MtrunA17Chr5g0413551 or Root_MtrunA17Chr1g0180331 or Root_MtrunA17Chr1g0180371 or Root_MtrunA17Chr1g0178601 or Root_MtrunA17Chr3g0117671 or Root_MtrunA17Chr3g0117681 or Root_MtrunA17Chr7g0264911 or Root_MtrunA17Chr6g0450641 or Root_MtrunA17Chr3g0117661 or Root_MtrunA17Chr3g0117691 or Root_MtrunA17Chr5g0427341 | -
Root_MNXR100482_H: RXN0-5224 | Root_CARBON-DIOXIDE[H] + Root_WATER[H] <=> Root_PROTON[H] + Root_HCO3[H] | H | - | Root_MtrunA17Chr4g0028741 or Root_MtrunA17Chr8g0365441 or Root_MtrunA17Chr1g0178541 or Root_MtrunA17Chr5g0413551 or Root_MtrunA17Chr1g0180331 or Root_MtrunA17Chr2g0279581 or Root_MtrunA17Chr6g0450641 or Root_MtrunA17Chr1g0180371 or Root_MtrunA17Chr1g0178601 or Root_MtrunA17Chr3g0117671 or Root_MtrunA17Chr3g0117681 or Root_MtrunA17Chr7g0264911 or Root_MtrunA17Chr3g0117661 or Root_MtrunA17Chr3g0117691 or Root_MtrunA17Chr5g0427341 | -
NoduleI_MNXR100482_H: RXN0-5224 | NoduleI_WATER[H] + NoduleI_CARBON-DIOXIDE[H] <=> NoduleI_PROTON[H] + NoduleI_HCO3[H] | H | - | NoduleI_MtrunA17Chr3g0117661 | -
NoduleIId_MNXR100482_C: RXN0-5224 | NoduleIId_WATER[C] + NoduleIId_CARBON-DIOXIDE[C] <=> NoduleIId_PROTON[C] + NoduleIId_HCO3[C] | C | - | NoduleIId_MtrunA17Chr3g0117661 | -
NoduleIId_MNXR100482_H: RXN0-5224 | NoduleIId_WATER[H] + NoduleIId_CARBON-DIOXIDE[H] <=> NoduleIId_PROTON[H] + NoduleIId_HCO3[H] | H | - | NoduleIId_MtrunA17Chr3g0117661 | -
NoduleIIp_MNXR100482_C: RXN0-5224 | NoduleIIp_WATER[C] + NoduleIIp_CARBON-DIOXIDE[C] <=> NoduleIIp_PROTON[C] + NoduleIIp_HCO3[C] | C | - | NoduleIIp_MtrunA17Chr1g0178541 or NoduleIIp_MtrunA17Chr3g0117661 | -
NoduleIIp_MNXR100482_H: RXN0-5224 | NoduleIIp_WATER[H] + NoduleIIp_CARBON-DIOXIDE[H] <=> NoduleIIp_PROTON[H] + NoduleIIp_HCO3[H] | H | - | NoduleIIp_MtrunA17Chr1g0178541 or NoduleIIp_MtrunA17Chr3g0117661 | -
NoduleIZ_MNXR100482_C: RXN0-5224 | NoduleIZ_WATER[C] + NoduleIZ_CARBON-DIOXIDE[C] <=> NoduleIZ_PROTON[C] + NoduleIZ_HCO3[C] | C | - | NoduleIZ_MtrunA17Chr1g0178541 or NoduleIZ_MtrunA17Chr1g0178601 or NoduleIZ_MtrunA17Chr3g0117661 | -
NoduleIZ_MNXR100482_H: RXN0-5224 | NoduleIZ_WATER[H] + NoduleIZ_CARBON-DIOXIDE[H] <=> NoduleIZ_PROTON[H] + NoduleIZ_HCO3[H] | H | - | NoduleIZ_MtrunA17Chr1g0178541 or NoduleIZ_MtrunA17Chr1g0178601 or NoduleIZ_MtrunA17Chr3g0117661 | -
NoduleIII_MNXR100482_C: RXN0-5224 | NoduleIII_WATER[C] + NoduleIII_CARBON-DIOXIDE[C] <=> NoduleIII_PROTON[C] + NoduleIII_HCO3[C] | C | - | NoduleIII_MtrunA17Chr1g0178541 or NoduleIII_MtrunA17Chr1g0178601 | -